prenylated FMNH2 biosynthesis in an organism or community that the file does not name
Subsystem of Chalmers_halov2 (helloftroy/PhD-Programs), a genome-scale metabolic model of an organism or community that the file does not name. It holds 3 reactions and 3 genes.
The model file names no subsystems; reactions are grouped by the subsystem or pathway that their identifiers have in BiGG, VMH, KEGG or MetaCyc, so a group may be only a fragment of its pathway.

- H2O + Dimethylallyl diphosphate -> prenyl phosphate + H+ + phosphate in the cytosol. dimethylallyl diphosphate pyrophosphatase, encoded by TD01GL002419.
- prenyl phosphate + Reduced FMN -> prenylated FMNH2 + phosphate in the cytosol. flavin prenyltransferase;FMN prenyltransferase, encoded by TD01GL001554.
- ATP + prenol -> ADP + prenyl phosphate + H+ in the cytosol. isopentenol kinase, encoded by TD01GL000221.